Penicillin and cephalosporin biosynthesis - Mycobacterium tuberculosis CAS/NITR204
KEGG pathway mtuc00311
Organism: Mycobacterium tuberculosis CAS/NITR204 (Prokaryotes > Bacteria > Actinomycetota > Mycobacterium)
Genes are placed on KEGG's reference pathway by orthology. The organism may not use every step.
Class: Metabolism > Biosynthesis of other secondary metabolites

Penicillins (Penams) and cephalosporins (cephems) are beta-lactam antibiotics containing 6-aminopenicillanate (6-APA) and 7-aminocephalosporanate (7-ACA) nuclei, respectively. 6-APA and 7-ACA are key intermediates for a variety of semisynthetic penicillin and cephalosporin derivatives. Penicillins are produced only by fungi, while cephalosporins (including cephamycins) are produced by fungi and bacteria. Both antibiotics are synthesized from L-2-aminoadipate, L-cysteine and L-valine through a common pathway. It starts with the condensation of these three amino acids by the non-ribosomal peptide synthetase to form the tripeptide delta-(L-2-aminoadipyl)-L-cysteinyl-D-valine (ACV). The linear ACV tripeptide is then converted to bicyclic isopenicillin N by isopenicillin N synthase, in which the beta-lactam ring is formed. Isopenicillin N is the branch point of penicillin and cephalosporin pathways.

## Reactions
  Cephalosporin C => (7R)-7-(5-Carboxy-5-oxopentanoyl)aminocephalosporinate. Cephalosporin C + H2O + Oxygen <=> (7R)-7-(5-Carboxy-5-oxopentanoyl)aminocephalosporinate + Ammonia + Hydrogen peroxide (R07400, EC 1.4.3.3). Catalysed by D-amino-acid oxidase: J113_13175.
  Penicillin => Penicilloic acid. Penicillin + H2O <=> Penicilloic acid (R06363, EC 3.5.2.6). Catalysed by beta-lactamase class A: J113_14275.
